867076.0 (lanl/friendlyNets): Butanoate metabolism
Organism: Paenibacillus sp. IHB B 3084
4 reactions and 5 genes.
The model file names no subsystems; reactions are grouped by the subsystem or pathway that their identifiers have in BiGG, VMH, KEGG or MetaCyc, so a group may be only a fragment of its pathway.

1. Butanoyl-CoA:acetate CoA-transferase (rxn00875_c0), EC 2.8.3.8
   Butyryl-CoA + Acetate <=> Butyrate + Acetyl-CoA  (cytosol)
   Genes: WP_134910781.1

2. Acetoacetate:CoA ligase (AMP-forming) (rxn00988_c0), EC 6.2.1.16
   ATP + CoA + Acetoacetate => PPi + AMP + H+ + Acetoacetyl-CoA  (cytosol)
   Genes: WP_134911713.1

3. (R,R)-Butane-2,3-diol:NAD+ oxidoreductase (rxn39373_c0), EC 1.1.1.4
   BDOH + NAD <=> (-)-acetoin + NADH + H+  (cytosol)
   Genes: WP_134913268.1 or WP_134913934.1

4. (S)-2-Hydroxy-2-methyl-3-oxobutanoate carboxy-lyase (rxn15383_c0), EC 4.1.1.5
   (2S)-2-hydroxy-2-methyl-3-oxobutanoate + H+ => CO2 + (-)-acetoin  (cytosol)
   Genes: WP_134909934.1

Genes: WP_134910781.1, WP_134911713.1, WP_134913268.1, WP_134913934.1, WP_134909934.1